A KEGG organism pathway
Organism: Arcticibacterium luteifluviistationis (Prokaryotes > Bacteria > Bacteroidota > Arcticibacterium)
Genes are placed on KEGG's reference pathway by orthology. The organism may not use every step.

## Reaction sequence 1
1) ADP => dADP. dADP + Thioredoxin disulfide + H2O <=> Thioredoxin + ADP (R02017, EC 1.17.4.1). Catalysed by ribonucleoside-diphosphate reductase alpha chain: DJ013_15245; ribonucleoside-diphosphate reductase beta chain: DJ013_15240.
2) dADP <=> dATP. ATP + dADP <=> ADP + dATP (R01137, EC 2.7.4.6). Catalysed by nucleoside-diphosphate kinase: DJ013_17240.
3) New starting compound: GDP => dGDP. dGDP + Thioredoxin disulfide + H2O <=> GDP + Thioredoxin (R02019, EC 1.17.4.1). Catalysed by ribonucleoside-diphosphate reductase alpha chain: DJ013_15245; ribonucleoside-diphosphate reductase beta chain: DJ013_15240.
4) dGDP <=> dGTP. ATP + dGDP <=> ADP + dGTP (R01857, EC 2.7.4.6). Catalysed by nucleoside-diphosphate kinase: DJ013_17240.
5) New starting compound: CDP => dCDP. dCDP + Thioredoxin disulfide + H2O <=> Thioredoxin + CDP (R02024, EC 1.17.4.1). Catalysed by ribonucleoside-diphosphate reductase alpha chain: DJ013_15245; ribonucleoside-diphosphate reductase beta chain: DJ013_15240.
6) dCDP <=> dCTP. ATP + dCDP <=> ADP + dCTP (R02326, EC 2.7.4.6). Catalysed by nucleoside-diphosphate kinase: DJ013_17240.
7) New starting compound: UDP <=> dUDP. dUDP + Thioredoxin disulfide + H2O <=> Thioredoxin + UDP (R02018, EC 1.17.4.1). Catalysed by ribonucleoside-diphosphate reductase alpha chain: DJ013_15245; ribonucleoside-diphosphate reductase beta chain: DJ013_15240.
8) dUDP <=> dUTP. ATP + dUDP <=> ADP + dUTP (R02331, EC 2.7.4.6). Catalysed by nucleoside-diphosphate kinase: DJ013_17240.

## Reaction sequence 2
1) IMP => Xanthosine 5'-phosphate. IMP + NAD+ + H2O <=> Xanthosine 5'-phosphate + NADH + H+ (R01130, EC 1.1.1.205). Catalysed by IMP dehydrogenase: DJ013_06285.
2) Xanthosine 5'-phosphate => GMP. ATP + Xanthosine 5'-phosphate + Ammonia <=> AMP + Diphosphate + GMP (R01230, EC 6.3.5.2). Catalysed by GMP synthase (glutamine-hydrolysing): DJ013_09565. Alternatively: ATP + Xanthosine 5'-phosphate + L-Glutamine + H2O <=> AMP + Diphosphate + GMP + L-Glutamate (R01231, EC 6.3.5.2). Catalysed by GMP synthase (glutamine-hydrolysing): DJ013_09565.
3) GMP <=> GDP. ATP + GMP <=> ADP + GDP (R00332, EC 2.7.4.8). Catalysed by guanylate kinase: DJ013_13995.
4) GDP <=> GTP. ATP + GDP <=> ADP + GTP (R00330, EC 2.7.4.6). Catalysed by nucleoside-diphosphate kinase: DJ013_17240.

## Reaction sequence 3
1) UMP <=> UDP. ATP + UMP <=> ADP + UDP (R00158, EC 2.7.4.22). Catalysed by uridylate kinase: DJ013_14220.
2) UDP <=> UTP. ATP + UDP <=> ADP + UTP (R00156, EC 2.7.4.6). Catalysed by nucleoside-diphosphate kinase: DJ013_17240.
3) UTP => CTP. ATP + UTP + Ammonia <=> ADP + Orthophosphate + CTP (R00571, EC 6.3.4.2). Catalysed by CTP synthase: DJ013_11155. Alternatively: ATP + UTP + L-Glutamine + H2O <=> ADP + Orthophosphate + CTP + L-Glutamate (R00573, EC 6.3.4.2). Catalysed by CTP synthase: DJ013_11155.
4) CTP <=> CDP. ATP + CDP <=> ADP + CTP (R00570, EC 2.7.4.6). Catalysed by nucleoside-diphosphate kinase: DJ013_17240.

## Reaction sequence 4
1) IMP => N6-(1,2-Dicarboxyethyl)-AMP. GTP + IMP + L-Aspartate <=> GDP + Orthophosphate + N6-(1,2-Dicarboxyethyl)-AMP (R01135, EC 6.3.4.4). Catalysed by adenylosuccinate synthase: DJ013_06435.
2) N6-(1,2-Dicarboxyethyl)-AMP => AMP. N6-(1,2-Dicarboxyethyl)-AMP <=> Fumarate + AMP (R01083, EC 4.3.2.2). Catalysed by adenylosuccinate lyase: DJ013_17865.
3) AMP <=> ADP. ATP + AMP <=> 2 ADP (R00127, EC 2.7.4.3). Catalysed by adenylate kinase: DJ013_21350.
4) ADP <=> ATP. ATP + NDP <=> ADP + Nucleoside triphosphate (R00331, EC 2.7.4.6). Catalysed by nucleoside-diphosphate kinase: DJ013_17240.

## Reaction sequence 5 (genes listed for only part of it)
1) UDP <=> dUDP. Reaction R02018 (DJ013_15245, DJ013_15240), as in step 7 of reaction sequence 1.
2) dUDP <=> dUTP. Reaction R02331 (DJ013_17240), as in step 8 of reaction sequence 1.
3) dUTP => dUMP. Reaction R02100. No gene is listed for this step.
4) dUMP => dTMP. dUMP + 5,10-Methylenetetrahydrofolate <=> Dihydrofolate + dTMP (R02101, EC 2.1.1.45). Catalysed by thymidylate synthase: DJ013_10945.
5) dTMP => dTDP. Reaction R02094. No gene is listed for this step.
6) dTDP <=> dTTP. ATP + dTDP <=> ADP + dTTP (R02093, EC 2.7.4.6). Catalysed by nucleoside-diphosphate kinase: DJ013_17240.

## Reaction sequence 6 (genes listed for only part of it)
1) GMP => Guanosine. GMP + H2O <=> Guanosine + Orthophosphate (R01227, EC 3.1.3.5). Catalysed by 5'/3'-nucleotidase: DJ013_01635.
2) Guanosine <=> Guanine. Guanosine + Orthophosphate <=> Guanine + alpha-D-Ribose 1-phosphate (R02147, EC 2.4.2.1). Catalysed by purine-nucleoside phosphorylase: DJ013_13105; purine/pyrimidine-nucleoside phosphorylase: DJ013_06970.
3) Guanine => Xanthine. Reaction R01676. No gene is listed for this step.
4) Xanthine => Urate. Reaction R02103 or R02107. No gene is listed for this step.

## Further reactions
- IMP => Inosine. IMP + H2O <=> Inosine + Orthophosphate (R01126, EC 3.1.3.5). Catalysed by 5'/3'-nucleotidase: DJ013_01635.
- AMP => Adenosine. AMP + H2O <=> Adenosine + Orthophosphate (R00183, EC 3.1.3.5). Catalysed by 5'/3'-nucleotidase: DJ013_01635.
- Inosine <=> Hypoxanthine. Inosine + Orthophosphate <=> Hypoxanthine + alpha-D-Ribose 1-phosphate (R01863, EC 2.4.2.1). Catalysed by purine-nucleoside phosphorylase: DJ013_13105; purine/pyrimidine-nucleoside phosphorylase: DJ013_06970.
- AMP => Adenine. AMP + H2O <=> Adenine + D-Ribose 5-phosphate (R00182, EC 3.2.2.4). Catalysed by AMP nucleosidase: DJ013_07360.
- Adenine => Hypoxanthine. Adenine + H2O <=> Hypoxanthine + Ammonia (R01244, EC 3.5.4.2). Catalysed by adenine deaminase: ade (DJ013_07185).
- Hypoxanthine => IMP. IMP + Diphosphate <=> Hypoxanthine + 5-Phospho-alpha-D-ribose 1-diphosphate (R01132, EC 2.4.2.8). Catalysed by hypoxanthine phosphoribosyltransferase: hpt (DJ013_09300).
- GMP => IMP. IMP + Ammonia + NADP+ <=> GMP + NADPH + H+ (R01134, EC 1.7.1.7). Catalysed by GMP reductase: DJ013_13275.
- dGTP => Deoxyguanosine. dGTP + H2O <=> Deoxyguanosine + Triphosphate (R01856, EC 3.1.5.1). Catalysed by dGTPase: DJ013_19335.
- dGMP => Deoxyguanosine. dGMP + H2O <=> Deoxyguanosine + Orthophosphate (R01968, EC 3.1.3.5). Catalysed by 5'/3'-nucleotidase: DJ013_01635.
- Deoxyguanosine <=> Guanine. Deoxyguanosine + Orthophosphate <=> Guanine + 2-Deoxy-D-ribose 1-phosphate (R01969, EC 2.4.2.1). Catalysed by purine-nucleoside phosphorylase: DJ013_13105.
- Guanine => GMP. GMP + Diphosphate <=> Guanine + 5-Phospho-alpha-D-ribose 1-diphosphate (R01229, EC 2.4.2.8). Catalysed by hypoxanthine phosphoribosyltransferase: hpt.
- dGMP <=> dGDP. ATP + dGMP <=> ADP + dGDP (R02090, EC 2.7.4.8). Catalysed by guanylate kinase: DJ013_13995.
- Uracil => UMP. UMP + Diphosphate <=> Uracil + 5-Phospho-alpha-D-ribose 1-diphosphate (R00966, EC 2.4.2.9). Catalysed by uracil phosphoribosyltransferase: DJ013_07745; pyrimidine operon attenuation protein / uracil phosphoribosyltransferase: DJ013_00265, DJ013_13195.
- UMP => Uridine. UMP + H2O <=> Uridine + Orthophosphate (R00963, EC 3.1.3.5). Catalysed by 5'/3'-nucleotidase: DJ013_01635.
- Uridine => UMP. ATP + Uridine <=> ADP + UMP (R00964, EC 2.7.1.48). Catalysed by uridine kinase: DJ013_15445, DJ013_17950.
- Uridine => UMP. GTP + Uridine <=> GDP + UMP (R00968, EC 2.7.1.48). Catalysed by uridine kinase: DJ013_15445, DJ013_17950.
- Uridine <=> Uracil. Uridine + Orthophosphate <=> Uracil + alpha-D-Ribose 1-phosphate (R01876, EC 2.4.2.2). Catalysed by purine/pyrimidine-nucleoside phosphorylase: DJ013_06970.
- CMP => Cytidine. CMP + H2O <=> Cytidine + Orthophosphate (R00511, EC 3.1.3.5). Catalysed by 5'/3'-nucleotidase: DJ013_01635.
- Cytidine => CMP. ATP + Cytidine <=> ADP + CMP (R00513, EC 2.7.1.48). Catalysed by uridine kinase: DJ013_15445, DJ013_17950.
- CMP <=> CDP. ATP + CMP <=> ADP + CDP (R00512, EC 2.7.4.25). Catalysed by CMP/dCMP kinase: DJ013_08205.
- Cytidine => CMP. GTP + Cytidine <=> GDP + CMP (R00517, EC 2.7.1.48). Catalysed by uridine kinase: DJ013_15445, DJ013_17950.
- Cytidine => Uridine. Cytidine + H2O <=> Uridine + Ammonia (R01878, EC 3.5.4.5). Catalysed by cytidine deaminase: DJ013_11855.
- Cytidine <=> Cytosine. Cytidine + Orthophosphate <=> Cytosine + alpha-D-Ribose 1-phosphate (R02296, EC 2.4.2.2). Catalysed by purine/pyrimidine-nucleoside phosphorylase: DJ013_06970.
- dCMP => dUMP. dCMP + H2O <=> dUMP + Ammonia (R01663, EC 3.5.4.12). Catalysed by dCMP deaminase: DJ013_01280.
- dUMP => Deoxyuridine. dUMP + H2O <=> Deoxyuridine + Orthophosphate (R02102, EC 3.1.3.5). Catalysed by 5'/3'-nucleotidase: DJ013_01635.
- Deoxyuridine => dUMP. ATP + Deoxyuridine <=> ADP + dUMP (R02099, EC 2.7.1.21). Catalysed by thymidine kinase: DJ013_06795.
- dCMP => Deoxycytidine. dCMP + H2O <=> Deoxycytidine + Orthophosphate (R01664, EC 3.1.3.5). Catalysed by 5'/3'-nucleotidase: DJ013_01635.
- Deoxycytidine => dCMP. ATP + Deoxycytidine <=> ADP + dCMP (R01666, EC 2.7.1.74). Catalysed by deoxyadenosine/deoxycytidine kinase: DJ013_01620.
- dCMP <=> dCDP. ATP + dCMP <=> ADP + dCDP (R01665, EC 2.7.4.25). Catalysed by CMP/dCMP kinase: DJ013_08205.
- Deoxycytidine => Deoxyuridine. Deoxycytidine + H2O <=> Deoxyuridine + Ammonia (R02485, EC 3.5.4.5). Catalysed by cytidine deaminase: DJ013_11855.
- dTMP => Thymidine. dTMP + H2O <=> Thymidine + Orthophosphate (R01569, EC 3.1.3.5). Catalysed by 5'/3'-nucleotidase: DJ013_01635.
- Thymidine => dTMP. ATP + Thymidine <=> ADP + dTMP (R01567, EC 2.7.1.21). Catalysed by thymidine kinase: DJ013_06795.
- Thymidine <=> Thymine. Thymidine + Orthophosphate <=> Thymine + 2-Deoxy-D-ribose 1-phosphate (R01570, EC 2.4.2.2). Catalysed by purine/pyrimidine-nucleoside phosphorylase: DJ013_06970.
- dTTP => dTMP. dTTP + H2O <=> dTMP + Diphosphate (R11323, EC 3.6.1.-). Catalysed by nucleoside triphosphate pyrophosphatase: maf (DJ013_20905).
- Adenosine <=> Adenine. Adenosine + Orthophosphate <=> Adenine + alpha-D-Ribose 1-phosphate (R01561, EC 2.4.2.1). Catalysed by purine-nucleoside phosphorylase: DJ013_13105; purine/pyrimidine-nucleoside phosphorylase: DJ013_06970.
- Xanthine => Xanthosine 5'-phosphate. Xanthosine 5'-phosphate + Diphosphate <=> Xanthine + 5-Phospho-alpha-D-ribose 1-diphosphate (R02142, EC 2.4.2.8). Catalysed by hypoxanthine phosphoribosyltransferase: hpt.
- Xanthosine 5'-phosphate => Xanthosine. Xanthosine 5'-phosphate + H2O <=> Xanthosine + Orthophosphate (R02719, EC 3.1.3.5). Catalysed by 5'/3'-nucleotidase: DJ013_01635.
- Xanthosine <=> Xanthine. Xanthosine + Orthophosphate <=> Xanthine + alpha-D-Ribose 1-phosphate (R02297, EC 2.4.2.1). Catalysed by purine-nucleoside phosphorylase: DJ013_13105; purine/pyrimidine-nucleoside phosphorylase: DJ013_06970.
- UTP => UMP. UTP + H2O <=> UMP + Diphosphate (R00662, EC 3.6.1.-). Catalysed by nucleoside triphosphate pyrophosphatase: maf.
- CTP => CMP. CTP + H2O <=> CMP + Diphosphate (R00515, EC 3.6.1.-). Catalysed by nucleoside triphosphate pyrophosphatase: maf.
- XTP => Xanthosine 5'-phosphate. XTP + H2O <=> Xanthosine 5'-phosphate + Diphosphate (R02720, EC 3.6.1.66). Catalysed by XTP/dITP diphosphohydrolase: DJ013_16650.
- dIDP <=> dITP. ATP + dIDP <=> ADP + dITP (R03530, EC 2.7.4.6). Catalysed by nucleoside-diphosphate kinase: DJ013_17240.
- dITP => 2'-Deoxyinosine 5'-phosphate. dITP + H2O <=> 2'-Deoxyinosine 5'-phosphate + Diphosphate (R03531, EC 3.6.1.66). Catalysed by XTP/dITP diphosphohydrolase: DJ013_16650.
- 2'-Deoxyinosine 5'-phosphate => Deoxyinosine. 2'-Deoxyinosine 5'-phosphate + H2O <=> Deoxyinosine + Orthophosphate (R12958, EC 3.1.3.5). Catalysed by 5'/3'-nucleotidase: DJ013_01635.
- Deoxyinosine <=> Hypoxanthine. Deoxyinosine + Orthophosphate <=> Hypoxanthine + 2-Deoxy-D-ribose 1-phosphate (R02748, EC 2.4.2.1). Catalysed by purine-nucleoside phosphorylase: DJ013_13105.
- XTP => XDP. XTP + H2O <=> XDP + Orthophosphate (R12589, EC 3.6.1.73). Catalysed by inosine/xanthosine triphosphatase: DJ013_11075.
- ITP => IDP. ITP + H2O <=> IDP + Orthophosphate (R00719, EC 3.6.1.73). Catalysed by inosine/xanthosine triphosphatase: DJ013_11075.
- IDP <=> ITP. ATP + IDP <=> ADP + ITP (R00722, EC 2.7.4.6). Catalysed by nucleoside-diphosphate kinase: DJ013_17240.
- dAMP <=> dADP. ATP + dAMP <=> ADP + dADP (R01547, EC 2.7.4.3). Catalysed by adenylate kinase: DJ013_21350.
- dAMP => Deoxyadenosine. dAMP + H2O <=> Deoxyadenosine + Orthophosphate (R02088, EC 3.1.3.5). Catalysed by 5'/3'-nucleotidase: DJ013_01635.
- Deoxyadenosine => dAMP. ATP + Deoxyadenosine <=> ADP + dAMP (R02089, EC 2.7.1.76). Catalysed by deoxyadenosine/deoxycytidine kinase: DJ013_01620.
- Deoxyadenosine <=> Adenine. Deoxyadenosine + Orthophosphate <=> Adenine + 2-Deoxy-D-ribose 1-phosphate (R02557, EC 2.4.2.1). Catalysed by purine-nucleoside phosphorylase: DJ013_13105.

This pathway is Nucleotide metabolism - Arcticibacterium luteifluviistationis.
KEGG pathway als01232
Class: Pathway map

## Modules complete in this genome
- Adenine ribonucleotide biosynthesis, IMP => ADP,ATP (M00049)
- Guanine ribonucleotide biosynthesis, IMP => GDP,GTP (M00050)
- Pyrimidine ribonucleotide biosynthesis, UMP => UDP/UTP,CDP/CTP (M00052)
- Deoxyribonucleotide biosynthesis, ADP/GDP/CDP/UDP => dATP/dGTP/dCTP/dUTP (M00053)
